SRR9206021.asm1 (Gibbons-Lab/2021_microbiome_course_data): Riboflavin metabolism
Organism: an organism or community that the file does not name
3 reactions and 4 genes.
The model file names no subsystems; reactions are grouped by the subsystem or pathway that their identifiers have in BiGG, VMH, KEGG or MetaCyc, so a group may be only a fragment of its pathway.

reaction | equation | compartment | EC | gene rule | PMID
ACP1_FMN: Acid phosphatase (FMN) | FMN C17H19N4O9P + H2O → Phosphate + Riboflavin C17H20N4O6 | cytosol | 3.1.3.102, 3.1.3.2 | k141_107_10 or k141_34_57 | -
GTPCII: GTP cyclohydrolase II | GTP + 3 H2O → 2 5 Diamino 6 hydroxy 4 5 phosphoribosylamino pyrimidine + Formate + 2 H+ + Diphosphate | cytosol | - | k141_37_10 | -
DHPPDA: Diaminohydroxyphosphoribosylaminopyrimidine deaminase | 2 5 Diamino 6 hydroxy 4 5 phosphoribosylamino pyrimidine + H2O + H+ → 5-Amino-6-(5'-phosphoribosylamino)uracil + Ammonium | cytosol | - | k141_127_167 | -

Genes: k141_107_10, k141_34_57, k141_127_167, k141_37_10